superpathway of (Kdo)2-lipid A biosynthesis in an organism or community that the file does not name
Subsystem of output_pathwaytools_UTI89 (PaulineGHG/aucomana), a genome-scale metabolic model of an organism or community that the file does not name. It holds 3 reactions and 2 genes.

- a dodecanoyl-[acp] + α-Kdo-(2->4)-α-Kdo-(2->6)-lipid IVA (E. coli) → α-Kdo-(2->4)-α-Kdo-(2->6)-(lauroyl)-lipid IVA (E. coli) + a soluble [acyl-carrier protein] in the cytosol. lauroyl acyltransferase, encoded by UTI89_C1178.
- a myristoyl-[acp] + α-Kdo-(2->4)-α-Kdo-(2->6)-(lauroyl)-lipid IVA (E. coli) → α-D-Kdo-(2→4)-α-D-Kdo-(2→6)-lipid A (E. coli) + a soluble [acyl-carrier protein] in the cytosol. myristoyl acyltransferase; (KDO)2-(lauroyl)-lipid IVA acyltransferase, encoded by UTI89_C2059.
- a myristoyl-[acp] + Kdo2-(palmitoleoyl)-lipid IVA → (Kdo)2-lipid A, cold adapted + a soluble [acyl-carrier protein] in the cytosol. myristoyl acyltransferase; (KDO)2-(lauroyl)-lipid IVA acyltransferase, encoded by UTI89_C2059.